One subsystem of AGORA2 Escherichia coli O103H25 str CVM9340, a genome-scale metabolic model of Escherichia coli O103H25 str CVM9340, version 2.01: 3 reactions and 1 gene.

- 3-Fluorocyclohexadiene-cis,cis-1,2-diol-1-carboxylate + Nicotinamide adenine dinucleotide => 3-Fluorocatechol + Carbon dioxide + Nicotinamide adenine dinucleotide - reduced in the cytosol. 3-fluorocyclohexadiene-cis,cis-1,2-diol-1-carboxylate:NAD+oxidoreductase (decarboxylating), encoded by WP_000347634.1.
- 4-Fluorocyclohexadiene-cis,cis-1,2-diol-1-carboxylate + Nicotinamide adenine dinucleotide <=> 4-Fluorocatechol + Carbon dioxide + Nicotinamide adenine dinucleotide - reduced in the cytosol. 4-fluorocyclohexadiene-cis,cis-1,2-diol-1-carboxylate:NAD+oxidoreductase (decarboxylating), encoded by WP_000347634.1.
- 5-Fluorocyclohexadiene-cis,cis-1,2-diol-1-carboxylate + Nicotinamide adenine dinucleotide <=> 4-Fluorocatechol + Carbon dioxide + Nicotinamide adenine dinucleotide - reduced in the cytosol. 5-Fluorocyclohexadiene-cis,cis-1,2-diol-1-carboxylate:NAD+oxidoreductase (decarboxylating), encoded by WP_000347634.1.

Subsystem: Fluorobenzoate degradation